AGORA2 Streptococcus pneumoniae PCS125219: Pentose phosphate pathway
Organism: Streptococcus pneumoniae PCS125219
18 reactions and 18 genes.

- 2-Dehydro-3-deoxy-D-gluconate 6-phosphate ⇌ Glyceraldehyde 3-phosphate + Pyruvate in the cytosol. 2-dehydro-3-deoxy-D-gluconate-6-phosphate (EC 4.1.2.14), encoded by 1159084.3.241_1.peg.
- 2-deoxy-D-ribose 5-phosphate(2-) ⇌ Acetaldehyde + Glyceraldehyde 3-phosphate in the cytosol. 2-Deoxy-D-ribose-5-phosphate acetaldehyde-lyase (EC 4.1.2.4), encoded by PCS125219_RS09690.
- alpha-D-Ribose 5-phosphate + D-xylulose 5-phosphate(2-) ⇌ Glyceraldehyde 3-phosphate + Sedoheptulose 7-phosphate in the cytosol. Transketolase (EC 2.2.1.1), encoded by 1159084.3.1661_42.peg or 1159084.3.462_42.peg or 1159084.3.689_43.peg or 1159084.3.690_44.peg.
- D-Erythrose 4-phosphate + D-xylulose 5-phosphate(2-) ⇌ D-Fructose 6-phosphate + Glyceraldehyde 3-phosphate in the cytosol. Transketolase (EC 2.2.1.1), encoded by 1159084.3.1661_42.peg or 1159084.3.462_42.peg or 1159084.3.689_43.peg or 1159084.3.690_44.peg.
- ATP + Sedoheptulose 7-phosphate → ADP + proton + Sedoheptulose 1,7-bisphosphate in the cytosol. ATPSedoheptulose 7-phosphate 1-phosphotransferase (EC 2.7.1.11), encoded by PCS125219_RS10370.
- Sedoheptulose 1,7-bisphosphate ⇌ Dihydroxyacetone phosphate + D-Erythrose 4-phosphate in the cytosol. Sedoheptulose 1,7-bisphosphate D-glyceraldehyde-3-phosphate-lyase (EC 4.1.2.13), encoded by PCS125219_RS07930.
- beta-D-glucose 6-phosphate + Nicotinamide adenine dinucleotide phosphate ⇌ 6-phospho-D-glucono-1,5-lactone + proton + Nicotinamide adenine dinucleotide phosphate - reduced in the cytosol. beta-D-Glucose-6-phosphateNADP+ 1-oxoreductase (EC 1.1.1.49), encoded by 1159084.3.1266_46.peg.
- 6-phospho-D-glucono-1,5-lactone + Water → 6-Phospho-D-gluconate + proton in the cytosol. 6-Phosphogluconolactonase (EC 3.1.1.31), encoded by 1159084.3.2038_32.peg.
- 6-Phospho-D-gluconate + Nicotinamide adenine dinucleotide phosphate → Carbon dioxide + Nicotinamide adenine dinucleotide phosphate - reduced + D-ribulose 5-phosphate(2-) in the cytosol. Phosphogluconate Dehydrogenase (EC 1.1.1.351, 1.1.1.44), encoded by 1159084.3.605_18.peg.
- D-ribulose 5-phosphate(2-) ⇌ D-xylulose 5-phosphate(2-) in the cytosol. Ribulose 5-Phosphate 3-Epimerase (EC 5.1.3.1), encoded by PCS125219_RS12025 or PCS125219_RS05335.
- alpha-D-Ribose 5-phosphate ⇌ D-ribulose 5-phosphate(2-) in the cytosol. Ribose-5-Phosphate Isomerase (EC 5.3.1.6), encoded by PCS125219_RS09620.
- D-Glucose 6-phosphate + Nicotinamide adenine dinucleotide phosphate → 6-phospho-D-glucono-1,5-lactone + proton + Nicotinamide adenine dinucleotide phosphate - reduced in the cytosol. glucose 6-phosphate dehydrogenase, encoded by 1159084.3.1266_46.peg.
- alpha-D-Ribose 1-phosphate ⇌ alpha-D-Ribose 5-phosphate in the cytosol. Phosphopentomutase (EC 5.4.2.-, 5.4.2.2, 5.4.2.7), encoded by PCS125219_RS09625.
- ATP + alpha-D-Ribose 5-phosphate ⇌ AMP + proton + 5-Phospho-alpha-D-ribose 1-diphosphate in the cytosol. Phosphoribosylpyrophosphate Synthetase (EC 2.7.6.1), encoded by PCS125219_RS08240 or PCS125219_RS07015.
- ATP + L-Ribulose → ADP + proton + L-Ribulose 5-phosphate in the cytosol. L-ribulokinase (L-ribulose) (EC 2.7.1.16), no gene assigned.
- Nicotinamide adenine dinucleotide + xylitol ⇌ proton + Nicotinamide adenine dinucleotide - reduced + D-xylulose in the cytosol. Xylitol Dehydrogenase (D-Xyulose-Forming) (EC 1.1.1.9), encoded by PCS125219_RS06560.
- ATP + D-xylulose → ADP + proton + D-xylulose 5-phosphate(2-) in the cytosol. Xylulokinase (EC 2.7.1.17), no gene assigned.
- 2-Deoxy-D-ribose 1-phosphate ⇌ 2-deoxy-D-ribose 5-phosphate(2-) in the cytosol. 2-Deoxy-D-Ribose 1-Phosphate 1, 5-Phosphomutase Ec:5.4.2.7, encoded by PCS125219_RS09625.

Genes: PCS125219_RS09690, 1159084.3.241_1.peg, PCS125219_RS07930, 1159084.3.1266_46.peg, 1159084.3.605_18.peg, PCS125219_RS10370, 1159084.3.2038_32.peg, PCS125219_RS09625, PCS125219_RS08240, PCS125219_RS07015, PCS125219_RS12025, PCS125219_RS05335, PCS125219_RS09620, 1159084.3.1661_42.peg, 1159084.3.462_42.peg, 1159084.3.689_43.peg, 1159084.3.690_44.peg, PCS125219_RS06560